Glycolysis / Gluconeogenesis in Candidatus Moranella endobia PCVAL
Subsystem of Path2Models BMID000000142445, a genome-scale metabolic model of Candidatus Moranella endobia PCVAL. It holds 19 reactions and 13 genes.
The model assigns no subsystems; reactions are grouped by the KEGG pathway of their KEGG reaction, so a group may be only a fragment of its pathway. Arrows are two-way because the pipeline did not curate directions.

reaction | equation | compartment | EC | gene rule | PMID
D-fructose-1,6-bisphosphate D-glyceraldehyde-3-phosphate-lyase (glycerone-phosphate-forming) | D-fructofuranose 1,6-bisphosphate(4-) <=> D-glyceraldehyde 3-phosphate + glycerone phosphate | intracellular | 4.1.2.13 | MPC_058 | -
D-glyceraldehyde-3-phosphate:NAD+ oxidoreductase (phosphorylating) | H(+) + NADH(2-) + 3-phosphonato-D-glyceroyl phosphate(4-) <=> D-glyceraldehyde 3-phosphate + NAD(+) + phosphate | intracellular | 1.2.1.12, 1.2.1.13, 1.2.1.59 | MPC_356 | -
D-glyceraldehyde-3-phosphate aldose-ketose-isomerase | glycerone phosphate <=> D-glyceraldehyde 3-phosphate | intracellular | 5.3.1.1 | MPC_112 | -
D-glyceraldehyde-3-phosphate:NADP+ oxidoreductase (phosphorylating) | H(+) + 3-phosphonato-D-glyceroyl phosphate(4-) + NADPH <=> NADP(+) + D-glyceraldehyde 3-phosphate + phosphate | intracellular | 1.2.1.13, 1.2.1.59 | MPC_356 | -
enzyme N6-(dihydrolipoyl)lysine:NAD+ oxidoreductase | H(+) + NADH(2-) + Enzyme N6-(lipoyl)lysine <=> dihydrolipoylprotein + NAD(+) | intracellular | 1.8.1.4 | MPC_025 or MPC_023 or MPC_024 | -
acetyl-CoA:enzyme N6-(dihydrolipoyl)lysine S-acetyltransferase | dihydrolipoylprotein + acetyl-CoA(4-) <=> CoA + [Dihydrolipoyllysine-residue acetyltransferase] S-acetyldihydrolipoyllysine | intracellular | 2.3.1.12 | MPC_024 or MPC_023 or MPC_025 | -
R03270 | H(+) + [Dihydrolipoyllysine-residue acetyltransferase] S-acetyldihydrolipoyllysine + Thiamine diphosphate <=> 2-Hydroxyethyl-ThPP + Enzyme N6-(lipoyl)lysine | intracellular | 1.2.4.1 | MPC_023 or MPC_024 or MPC_025 | -
pyruvate:thiamin diphosphate acetaldehydetransferase (decarboxylating) | H(+) + H(+) + pyruvate + Thiamine diphosphate <=> CO(2) + 2-Hydroxyethyl-ThPP | intracellular | 1.2.4.1, 2.2.1.6, 4.1.1.1 | MPC_023 or MPC_024 or MPC_025 | -
pyruvate:ferredoxin 2-oxidoreductase (CoA-acetylating) | H(+) + CO(2) + reduced ferredoxin + acetyl-CoA(4-) <=> CoA + oxidized ferredoxin + pyruvate | intracellular | 1.2.7.-, 1.2.7.1 | MPC_023 or MPC_024 or MPC_025 or MPC_056 | -
ATP:pyruvate 2-O-phosphotransferase | pyruvate + ATP <=> H(+) + ADP + phosphoenolpyruvate | intracellular | 2.7.1.40 | MPC_442 | -
2-phospho-D-glycerate hydro-lyase (phosphoenolpyruvate-forming) | H2O + phosphoenolpyruvate <=> 2-phospho-D-glycerate | intracellular | 4.2.1.11 | MPC_031 | -
2-Phospho-D-glycerate 2,3-phosphomutase | 3-phospho-D-glycerate <=> 2-phospho-D-glycerate | intracellular | 5.4.2.1, 5.4.2.4 | MPC_407 | -
ATP:D-fructose-6-phosphate 1-phosphotransferase | H(+) + D-fructofuranose 1,6-bisphosphate(4-) + ADP <=> ATP + beta-D-fructofuranose 6-phosphate(2-) | intracellular | 2.7.1.11 | MPC_113 | -
alpha-D-Glucose 6-phosphate ketol-isomerase | beta-D-fructofuranose 6-phosphate(2-) <=> alpha-D-glucose 6-phosphate(2-) | intracellular | 5.3.1.9 | MPC_427 | -
alpha-D-Glucose 6-phosphate ketol-isomerase | alpha-D-glucose 6-phosphate(2-) <=> beta-D-glucose 6-phosphate(2-) | intracellular | 5.1.3.15, 5.3.1.9 | MPC_427 | -
D-glucose-6-phosphate aldose-ketose-isomerase | beta-D-fructofuranose 6-phosphate(2-) <=> beta-D-glucose 6-phosphate(2-) | intracellular | 5.3.1.9 | MPC_427 | -
D-Fructose-1,6-bisphosphate 1-phosphohydrolase | H2O + D-fructofuranose 1,6-bisphosphate(4-) <=> beta-D-fructofuranose 6-phosphate(2-) + phosphate | intracellular | 3.1.3.11 | MPC_113 | -
ADP:D-fructose-6-phosphate 1-phosphotransferase | H(+) + AMP + D-fructofuranose 1,6-bisphosphate(4-) <=> ADP + beta-D-fructofuranose 6-phosphate(2-) | intracellular | 2.7.1.146 | MPC_113 | -
ATP:3-phospho-D-glycerate 1-phosphotransferase | 3-phosphonato-D-glyceroyl phosphate(4-) + ADP <=> 3-phospho-D-glycerate + ATP | intracellular | 2.7.2.3 | MPC_057 | -